GCA_002959915.1 (dienerlab/2026_strain_course): putrescine degradation I
Organism: an organism or community that the file does not name
3 reactions and 1 gene.

1. 3-aminopropanal:NAD+ oxidoreductase (rxn00653_c0), EC 1.2.1.3
   2 H+ + NADH + beta-Alanine ⇌ H2O + NAD + 3-Aminopropanal  (cytosol)
   Genes: PPDE01000006_1_64

2. 4-aminobutanal:NAD+ 1-oxidoreductase (rxn01851_c0), EC 1.2.1.3
   H2O + NAD + 4-Aminobutanal → 2 H+ + NADH + GABA  (cytosol)
   Genes: PPDE01000006_1_64

3. 1-pyrroline dehydrogenase (rxn13788_c0), EC 1.2.1.19
   2 H2O + NAD + 1-Pyrroline → 2 H+ + NADH + GABA  (cytosol)
   Genes: PPDE01000006_1_64